Pathway: Integrated stress response (ISR) signaling pathway - Rhodococcus sp. M8-33
KEGG pathway rhoq04156
Organism: Rhodococcus sp. M8-33 (Prokaryotes > Bacteria > Actinomycetota > Rhodococcus)
The steps and any description are KEGG's general ones. This genome's genes are matched to them by orthology.
Only part of this genome's gene assignments is listed here.
Class: Cellular Processes > Cell growth and death

Genes
* dnaK (QWW98_10820): molecular chaperone DnaK [K04043]
* groL (QWW98_07700): chaperonin GroEL [K04077; EC 5.6.1.7]
* groL (QWW98_09700): chaperonin GroEL [K04077; EC 5.6.1.7]
* groL (QWW98_16975): chaperonin GroEL [K04077; EC 5.6.1.7]
* htpG (QWW98_09715): molecular chaperone HtpG [K04079]
